Toluene degradation in Methylocystis bryophila
Subsystem of mbry_add_from_modelseed_4 (xinlia/BuildGEM), a genome-scale metabolic model of Methylocystis bryophila. It holds 5 reactions.
The model file names no subsystems; reactions are grouped by the subsystem or pathway that their identifiers have in BiGG, VMH, KEGG or MetaCyc, so a group may be only a fragment of its pathway.

- 3-Chloro-2-methyldienelactone + H2O => 3-Chloro-2-methylmaleylacetate + H+ in the cytosol. dienelactone hydrolase (EC 3.1.1.45), no gene assigned.
- 2-Chloro-5-methyl-cis-dienelactone + H2O => 2-Chloro-5-methylmaleylacetate + H+ in the cytosol. dienelactone hydrolase (EC 3.1.1.45), no gene assigned.
- Phenylcarbinol + Oxidizedferredoxin + H2O => Reducedferredoxin + O2 + 2 H+ + Toluol in the cytosol. toluene, ferredoxin:oxygen oxidoreductase (EC 1.14.13.-, 1.14.15.-), no gene assigned.
- Toluol + NADPH + O2 + H+ => m-Cresol + H2O + NADP in the cytosol. Toluene,NADPH:oxogen oxidoreductase (3-hydroxylating) (EC 1.14.13.-), no gene assigned.
- Toluol => p-Cresol in the cytosol. rxn03937, no gene assigned.